SRR9220769.asm1 (Gibbons-Lab/2021_microbiome_course_data): Nucleotide Salvage Pathway
Organism: an organism or community that the file does not name
118 reactions and 50 genes.
The model file names no subsystems; reactions are grouped by the subsystem or pathway that their identifiers have in BiGG, VMH, KEGG or MetaCyc, so a group may be only a fragment of its pathway.

1. 2',3'-cyclic-nucleotide phosphodiesterase (UMP) (periplasm) (23PDE2pp), EC 3.1.4.16
   2',3'-Cyclic UMP + H2O => 3 UMP + H+  (periplasm)
   Genes: k141_23_267
   Rhea 27878, 27879; KEGG R03538; MetaNetX MNXR94723

2. 3'-nucleotidase (UMP) (periplasm) (3NTD2pp), EC 3.1.3.6
   3 UMP + H2O => Phosphate + Uridine  (periplasm)
   Genes: k141_23_267
   Rhea 27890, 27891; KEGG R01877; MetaNetX MNXR94932

3. 2',3'-cyclic-nucleotide phosphodiesterase (CMP) (periplasm) (23PDE4pp), EC 3.1.4.16
   2',3'-Cyclic CMP + H2O => 3 CMP + H+  (periplasm)
   Genes: k141_23_267
   Rhea 27882, 27883; KEGG R03929; MetaNetX MNXR94724

4. 3'-nucleotidase (CMP) (periplasm) (3NTD4pp), EC 3.1.3.6
   3 CMP + H2O => Cytidine + Phosphate  (periplasm)
   Genes: k141_23_267
   Rhea 27894, 27895; KEGG R02370; MetaNetX MNXR94934

5. 2',3'-cyclic-nucleotide phosphodiesterase (AMP) (periplasm) (23PDE7pp), EC 3.1.4.16
   2',3'-Cyclic AMP + H2O => 3 AMP + H+  (periplasm)
   Genes: k141_23_267
   Rhea 27886, 27887; KEGG R03537; MetaNetX MNXR94722

6. 3'-nucleotidase (AMP) (periplasm) (3NTD7pp), EC 3.1.3.6
   3 AMP + H2O => Adenosine + Phosphate  (periplasm)
   Genes: k141_23_267
   Rhea 27898, 27899; KEGG R01562; MetaNetX MNXR94935

7. 2',3'-cyclic-nucleotide phosphodiesterase (GMP) (periplasm) (23PDE9pp), EC 3.1.4.16
   2',3'-Cyclic GMP + H2O => Guanosine 3 phosphate + H+  (periplasm)
   Genes: k141_23_267
   Rhea 27858, 27859; KEGG R05135; MetaNetX MNXR94725

8. 3'-nucleotidase (GMP) (periplasm) (3NTD9pp), EC 3.1.3.6
   Guanosine 3 phosphate + H2O => Guanosine + Phosphate  (periplasm)
   Genes: k141_23_267
   Rhea 27862, 27863; KEGG R02148; MetaNetX MNXR94936

9. Adenylate kinase (ADK1), EC 2.7.4.3
   AMP + ATP <=> 2 ADP  (cytosol)
   Genes: k141_43_94
   Rhea 12973, 12974; KEGG R00127; MetaNetX MNXR95450

10. Adentylate kinase (GTP) (ADK3), EC 2.7.4.10, 2.7.4.4
   AMP + GTP <=> ADP + GDP  (cytosol)
   Genes: k141_26_31 or k141_43_94
   Rhea 29863, 29864; MetaNetX MNXR95452

11. Adenylate cyclase (ADNCYC), EC 4.6.1.1
   ATP => CAMP + Diphosphate  (cytosol)
   Genes: k141_44_10
   Rhea 15389, 15390; KEGG R00089; MetaNetX MNXR95444

12. 3',5'-cyclic-nucleotide phosphodiesterase (PDE1), EC 3.1.4.17, 3.1.4.53
   CAMP + H2O => AMP + H+  (cytosol)
   Genes: k141_3_96
   Rhea 25277, 25278; KEGG R00191; MetaNetX MNXR95886

13. ADPribose diphosphatase (ADPRDP), EC 3.6.1.13
   ADPribose + H2O => AMP + 2 H+ + Alpha-D-Ribose 5-phosphate  (cytosol)
   Genes: k141_50_7
   MetaNetX MNXR95480

14. Ap4A synthetase (AP4AS), EC 2.7.7
   2 ATP + H+ => P1,P4-Bis(5'-adenosyl) tetraphosphate + Diphosphate  (cytosol)
   Genes: k141_26_1
   Rhea 34935, 34936; MetaNetX MNXR95858

15. Ap4A hydrolase (AP4AH), EC 3.6.1.41
   P1,P4-Bis(5'-adenosyl) tetraphosphate + H2O => 2 ADP + 2 H+  (cytosol)
   Rhea 24252, 24253; KEGG R00125; MetaNetX MNXR95856

16. ATP amine hydrolysis (spontaneous) (ATPHs), EC 3.5.4.17, 3.5.4.18
   ATP + H2O + H+ => ITP + Ammonium  (cytosol)
   Genes: none (spontaneous)
   Rhea 13037, 13038; KEGG R00088; MetaNetX MNXR96130

17. Adentylate kinase (ITP) (ADK4)
   AMP + ITP <=> ADP + IDP  (cytosol)
   Genes: k141_43_94
   Rhea 29867, 29868; MetaNetX MNXR95453

18. Nucleoside-triphosphatase (ITP) (NTP10), EC 3.6.1.5
   H2O + ITP => H+ + IDP + Phosphate  (cytosol)
   Genes: k141_26_23
   Rhea 28330, 28331; KEGG R00719; MetaNetX MNXR100892

19. Nucleoside triphosphate pyrophosphorylase (itp) (NTPP9), EC 3.6.1.-, 3.6.1.8, 3.6.1.9
   H2O + ITP => H+ + IMP + Diphosphate  (cytosol)
   Genes: k141_12_23
   Rhea 29399, 29400; KEGG R00720; MetaNetX MNXR102056

20. Cytosine deaminase (CSND), EC 3.5.4.1
   Cytosine + H2O + H+ => Ammonium + Uracil  (cytosol)
   Genes: k141_37_97
   Rhea 20605, 20606; KEGG R00974; MetaNetX MNXR96927

21. Deoxyuridine phosphorylase (DURIPP), EC 2.4.2.1, 2.4.2.2, 2.4.2.3, 2.4.2.4
   Deoxyuridine + Phosphate <=> 2-Deoxy-D-ribose 1-phosphate + Uracil  (cytosol)
   Genes: k141_43_132 or k141_43_133 or k141_43_141
   Rhea 22824, 22825; KEGG R02484; MetaNetX MNXR97818

22. Purine-nucleoside phosphorylase (Deoxyadenosine) (PUNP2), EC 2.4.2.1
   Deoxyadenosine + Phosphate <=> 2-Deoxy-D-ribose 1-phosphate + Adenine  (cytosol)
   Genes: k141_43_132 or k141_43_133
   Rhea 27742, 27743; KEGG R02557; MetaNetX MNXR103344

23. Purine-nucleoside phosphorylase (Deoxyguanosine) (PUNP4), EC 2.4.2.1, 2.4.2.4
   Deoxyguanosine + Phosphate <=> 2-Deoxy-D-ribose 1-phosphate + Guanine  (cytosol)
   Genes: k141_43_132 or k141_43_133
   Rhea 27738, 27739; KEGG R01969; MetaNetX MNXR103346

24. Purine-nucleoside phosphorylase (Deoxyinosine) (PUNP6), EC 2.4.2.1, 2.4.2.4
   Deoxyinosine + Phosphate <=> 2-Deoxy-D-ribose 1-phosphate + Hypoxanthine  (cytosol)
   Genes: k141_43_132 or k141_43_133
   Rhea 27750, 27751; KEGG R02748; MetaNetX MNXR103348

25. Thymidine phosphorylase (TMDPP), EC 2.4.2.2, 2.4.2.4
   Phosphate + Thymidine <=> 2-Deoxy-D-ribose 1-phosphate + Thymine  (cytosol)
   Genes: k141_43_133 or k141_43_141
   Rhea 16037, 16038; KEGG R01570; MetaNetX MNXR104887

26. Hypoxanthine phosphoribosyltransferase (Hypoxanthine) (HXPRT), EC 2.4.2.8
   Hypoxanthine + 5-Phospho-alpha-D-ribose 1-diphosphate => IMP + Diphosphate  (cytosol)
   Genes: k141_26_5 or k141_3_147
   Rhea 17973, 17974; KEGG R01132; MetaNetX MNXR100752

27. Purine-nucleoside phosphorylase (Inosine) (PUNP5), EC 2.4.2.1, 2.4.2.15
   Inosine + Phosphate <=> Hypoxanthine + Alpha-D-Ribose 1-phosphate  (cytosol)
   Genes: k141_43_132 or k141_43_133
   Rhea 27646, 27647; KEGG R01863; MetaNetX MNXR103347

28. Purine-nucleoside phosphorylase (Adenosine) (PUNP1), EC 2.4.2.1
   Adenosine + Phosphate <=> Adenine + Alpha-D-Ribose 1-phosphate  (cytosol)
   Genes: k141_0_127 or k141_43_132 or k141_43_133
   Rhea 27642, 27643; KEGG R01561; MetaNetX MNXR103343

29. Adenine deaminase (ADD), EC 3.5.4.2
   Adenine + H2O + H+ => Hypoxanthine + Ammonium  (cytosol)
   Genes: k141_46_12
   Rhea 23688, 23689; KEGG R01244; MetaNetX MNXR95443

30. Adenine phosphoribosyltransferase (ADPT), EC 2.4.2.7, 2.4.2.8
   Adenine + 5-Phospho-alpha-D-ribose 1-diphosphate => AMP + Diphosphate  (cytosol)
   Genes: k141_12_41 or k141_12_92 or k141_26_40 or k141_26_5
   Rhea 16609, 16610; KEGG R00190; MetaNetX MNXR95482

31. Purine-nucleoside phosphorylase (Guanosine) (PUNP3), EC 2.4.2.1, 2.4.2.15
   Guanosine + Phosphate <=> Guanine + Alpha-D-Ribose 1-phosphate  (cytosol)
   Genes: k141_43_132 or k141_43_133
   Rhea 13233, 13234; KEGG R02147; MetaNetX MNXR103345

32. Guanine phosphoribosyltransferase (GUAPRT), EC 2.4.2.22, 2.4.2.7, 2.4.2.8
   Guanine + 5-Phospho-alpha-D-ribose 1-diphosphate => GMP + Diphosphate  (cytosol)
   Genes: k141_12_41 or k141_26_40 or k141_26_5 or k141_3_147
   Rhea 25424, 25425; KEGG R01229; MetaNetX MNXR100409

33. Guanylate kinase (GMP:ATP) (GK1), EC 2.7.4.8
   ATP + GMP <=> ADP + GDP  (cytosol)
   Genes: k141_12_149 or k141_26_31
   Rhea 20780, 20781; KEGG R00332; MetaNetX MNXR100144

34. 5'-nucleotidase (GMP) (NTD9), EC 3.1.3.5
   GMP + H2O => Guanosine + Phosphate  (cytosol)
   Genes: k141_23_267
   Rhea 27714, 27715; KEGG R01227; MetaNetX MNXR100381

35. Purine-nucleoside phosphorylase (Xanthosine) (PUNP7), EC 2.4.2.-, 2.4.2.1
   Phosphate + Xanthosine <=> Alpha-D-Ribose 1-phosphate + Xanthine  (cytosol)
   Genes: k141_43_132 or k141_43_133
   Rhea 27638, 27639; KEGG R02297; MetaNetX MNXR103349

36. Pyrimidine-nucleoside phosphorylase (uracil) (PYNP2r), EC 2.4.2.2, 2.4.2.3
   Phosphate + Uridine <=> Alpha-D-Ribose 1-phosphate + Uracil  (cytosol)
   Genes: k141_43_132 or k141_43_141
   Rhea 24388, 24389; KEGG R01876; MetaNetX MNXR103377

37. Uracil phosphoribosyltransferase (UPPRT), EC 2.4.2.9
   5-Phospho-alpha-D-ribose 1-diphosphate + Uracil => Diphosphate + UMP  (cytosol)
   Genes: k141_12_83 or k141_23_191
   Rhea 13017, 13018; KEGG R00966; MetaNetX MNXR105142

38. 5'-nucleotidase (UMP) (NTD2), EC 3.1.3.5
   H2O + UMP => Phosphate + Uridine  (cytosol)
   Genes: k141_23_267
   Rhea 29359, 29360; KEGG R00963; MetaNetX MNXR102032

39. Uridine kinase  ATPUridine (URIK1), EC 2.7.1.213, 2.7.1.48
   ATP + Uridine => ADP + H+ + UMP  (cytosol)
   Genes: k141_9_8
   Rhea 16825, 16826; KEGG R00964; MetaNetX MNXR105162

40. UMP kinase (UMPK), EC 2.7.4.14, 2.7.4.22, 2.7.4.4
   ATP + UMP <=> ADP + UDP  (cytosol)
   Genes: k141_39_80 or k141_6_115 or (k141_39_80 and k141_6_115)
   Rhea 24400, 24401; KEGG R00158; MetaNetX MNXR105118

41. Uridine kinase (GTP:Uridine) (URIK2), EC 2.7.1.48
   GTP + Uridine => GDP + H+ + UMP  (cytosol)
   Genes: k141_9_8
   Rhea 27650, 27651; KEGG R00968; MetaNetX MNXR105163

42. Xanthine phosphoribosyltransferase (XPPT), EC 2.4.2.22, 2.4.2.8
   5-Phospho-alpha-D-ribose 1-diphosphate + Xanthine => Diphosphate + Xanthosine 5'-phosphate  (cytosol)
   Genes: k141_26_5 or k141_3_147 or k141_48_26
   Rhea 10800, 10801; KEGG R02142; MetaNetX MNXR105243

43. 5'-nucleotidase (XMP) (NTD10), EC 3.1.3.5
   H2O + Xanthosine 5'-phosphate => Phosphate + Xanthosine  (cytosol)
   Genes: k141_23_267
   Rhea 28530, 28531; KEGG R02719; MetaNetX MNXR102029

44. Xanthosine hydrolase (XTSNH), EC 3.2.2.1
   H2O + Xanthosine => D-Ribose + Xanthine  (cytosol)
   Genes: k141_3_118
   Rhea 27994, 27995; KEGG R02143; MetaNetX MNXR105245

45. Cytidylate kinase (CMP) (CYTK1), EC 2.7.4.14, 2.7.4.25
   ATP + CMP <=> ADP + CDP  (cytosol)
   Genes: k141_39_80
   Rhea 11600, 11601; KEGG R00512; MetaNetX MNXR97047

46. Nucleoside-diphosphate kinase (ATP:CDP) (NDPK3), EC 2.7.4.6
   ATP + CDP <=> ADP + CTP  (cytosol)
   Genes: k141_23_272 or k141_43_94 or k141_7_68
   Rhea 25237, 25238; KEGG R00570; MetaNetX MNXR101936

47. Nucleoside-triphosphatase (CTP) (NTP5), EC 3.6.1.15, 3.6.1.5
   CTP + H2O => CDP + H+ + Phosphate  (cytosol)
   Genes: k141_12_23 or k141_26_23
   Rhea 29387, 29388; KEGG R00569; MetaNetX MNXR102045

48. Pyruvate kinase(4) (PYK4), EC 2.7.1.40
   CDP + H+ + Phosphoenolpyruvate => CTP + Pyruvate  (cytosol)
   Genes: k141_7_68
   KEGG R00572; MetaNetX MNXR103373

49. Ribonucleoside triphosphate reductase  CTP (RNTR3), EC 1.17.4.2
   CTP + Reduced thioredoxin => DCTP + H2O + Oxidized thioredoxin  (cytosol)
   Genes: k141_3_77 or k141_44_118 or (k141_44_118 and k141_44_119)
   KEGG R02022; MetaNetX MNXR104076

50. Nucleoside-diphosphate kinase (ATP:dCDP) (NDPK7), EC 2.7.4.6
   ATP + DCDP <=> ADP + DCTP  (cytosol)
   Genes: k141_23_272 or k141_43_94
   Rhea 27678, 27679; KEGG R02326; MetaNetX MNXR101939

51. Ribonucleoside-triphosphate reductase (CTP) (flavodoxin) (RNTR3c)
   CTP + Flavodoxin (reduced) - obsolete => DCTP + Flavodoxin (oxidized) - obsolete + H2O  (cytosol)
   Genes: k141_44_118 or (k141_44_118 and k141_44_119)
   MetaNetX MNXR104077

52. Ribonucleoside-diphosphate reductase (CDP) (RNDR3), EC 1.17.4.1
   CDP + Reduced thioredoxin => DCDP + H2O + Oxidized thioredoxin  (cytosol)
   Genes: k141_12_17 or k141_23_115 or k141_3_77 or (k141_23_114 and k141_23_115) or (k141_23_115 and k141_3_77)
   KEGG R02024; MetaNetX MNXR104064

53. Cytidylate kinase (dCMP) (CYTK2), EC 2.7.4.13, 2.7.4.14, 2.7.4.25
   ATP + DCMP <=> ADP + DCDP  (cytosol)
   Genes: k141_39_80
   Rhea 25094, 25095; KEGG R01665; MetaNetX MNXR97053

54. Ribonucleoside-diphosphate reductase (CDP) (glutaredoxin) (RNDR3b)
   CDP + Glutaredoxin (reduced) => DCDP + Glutaredoxin (oxidized) + H2O  (cytosol)
   Genes: k141_23_115 or (k141_23_114 and k141_23_115)
   MetaNetX MNXR104065

55. Deoxyadenylate kinase (DADK), EC 2.7.4.11, 2.7.4.13, 2.7.4.3
   ATP + DAMP <=> ADP + DADP  (cytosol)
   Genes: k141_43_94
   Rhea 23100, 23101; KEGG R01547; MetaNetX MNXR96117

56. Nucleoside-diphosphate kinase (ATP:dADP) (NDPK8), EC 2.7.4.6
   ATP + DADP <=> ADP + DATP  (cytosol)
   Genes: k141_23_272 or k141_43_94
   Rhea 27674, 27675; KEGG R01137; MetaNetX MNXR101940

57. DATP amine hydrolysis (spontaneous) (DATPHs)
   DATP + H2O + H+ => DITP(4-) + Ammonium  (cytosol)
   Genes: none (spontaneous)
   MetaNetX MNXR97174

58. Nucleoside-triphosphatase (dITP) (NTP11)
   DITP(4-) + H2O => DIDP; 2'-deoxyinosine-5'-diphosphate(3-) + H+ + Phosphate  (cytosol)
   Genes: k141_12_23
   Rhea 30859, 30860; MetaNetX MNXR102040

59. Nucleoside triphosphate pyrophosphorylase (ditp) (NTPP10), EC 3.6.1.-, 3.6.1.66
   DITP(4-) + H2O => DIMP C10H12N4O7P + H+ + Diphosphate  (cytosol)
   Genes: k141_12_23
   Rhea 28342, 28343; KEGG R03531; MetaNetX MNXR102050

60. 5'-nucleotidase (dIMP) (NTD12)
   DIMP C10H12N4O7P + H2O => Deoxyinosine + Phosphate  (cytosol)
   Rhea 29383, 29384; MetaNetX MNXR102031

61. GTP diphosphohydrolase (GTPH1), EC 3.6.1.5
   GTP + 2 H2O => GMP + 2 H+ + 2 Phosphate  (cytosol)
   Genes: k141_50_63
   MetaNetX MNXR100458

62. GTP amine hydrolysis (spontaneous) (GTPHs)
   GTP + H2O + H+ => Ammonium + XTP  (cytosol)
   Genes: none (spontaneous)
   MetaNetX MNXR100459

63. Nucleoside triphosphate pyrophosphorylase (xtp) (NTPP11), EC 3.6.1.-, 3.6.1.66
   H2O + XTP => H+ + Diphosphate + Xanthosine 5'-phosphate  (cytosol)
   Genes: k141_12_23
   Rhea 28610, 28611; KEGG R02720; MetaNetX MNXR102051

64. Guanylate cyclase (GUACYC), EC 4.6.1.1, 4.6.1.2
   GTP => 3',5'-Cyclic GMP + Diphosphate  (cytosol)
   Genes: k141_43_198
   Rhea 13665, 13666; KEGG R00434; MetaNetX MNXR100463

65. 3',5'-cyclic-nucleotide phosphodiesterase (PDE4), EC 3.1.4.17, 3.1.4.35
   3',5'-Cyclic GMP + H2O => GMP + H+  (cytosol)
   Genes: k141_3_96
   Rhea 16957, 16958; KEGG R01234; MetaNetX MNXR100078

66. Nucleoside-diphosphate kinase (ATP:GDP) (NDPK1), EC 2.7.4.6
   ATP + GDP <=> ADP + GTP  (cytosol)
   Genes: k141_23_272 or k141_43_94 or k141_7_68
   Rhea 27686, 27687; KEGG R00330; MetaNetX MNXR96119

67. Nucleoside-diphosphate kinase (ATP:UDP) (NDPK2), EC 2.7.4.6
   ATP + UDP <=> ADP + UTP  (cytosol)
   Genes: k141_23_272 or k141_43_94
   Rhea 25098, 25099; KEGG R00156; MetaNetX MNXR101935

68. Nucleoside triphosphate pyrophosphorylase (utp) (NTPP8), EC 3.6.1.8, 3.6.1.9
   H2O + UTP => H+ + Diphosphate + UMP  (cytosol)
   Genes: k141_43_29
   Rhea 29395, 29396; KEGG R00662; MetaNetX MNXR102055

69. Ribonucleoside triphosphate reductase  UTP (RNTR4), EC 1.17.4.2
   Reduced thioredoxin + UTP => DUTP + H2O + Oxidized thioredoxin  (cytosol)
   Genes: k141_3_77 or k141_44_118 or (k141_44_118 and k141_44_119)
   KEGG R02023; MetaNetX MNXR104079

70. DUTP diphosphatase (DUTPDP), EC 3.6.1.-, 3.6.1.23, 3.6.1.9
   DUTP + H2O => DUMP + H+ + Diphosphate  (cytosol)
   Genes: k141_26_68
   Rhea 10248, 10249; KEGG R02100; MetaNetX MNXR97822

71. 5'-nucleotidase (dUMP) (NTD1), EC 3.1.3.5, 3.1.3.89
   DUMP + H2O => Deoxyuridine + Phosphate  (cytosol)
   Genes: k141_23_267
   Rhea 29355, 29356; KEGG R02102; MetaNetX MNXR102028

72. Deoxyuridine kinase (ATP:Deoxyuridine) (DURIK1), EC 2.7.1.145, 2.7.1.21
   ATP + Deoxyuridine => ADP + DUMP + H+  (cytosol)
   Genes: k141_23_185
   Rhea 28206, 28207; KEGG R02099; MetaNetX MNXR97817

73. Thymidylate synthase (TMDS), EC 2.1.1.45
   DUMP + 5,10-Methylenetetrahydrofolate => 7,8-Dihydrofolate + DTMP  (cytosol)
   Genes: k141_39_103
   Rhea 12104, 12105; KEGG R02101; MetaNetX MNXR104889

74. DTMP kinase (DTMPK), EC 2.7.4.12, 2.7.4.13, 2.7.4.9
   ATP + DTMP <=> ADP + DTDP  (cytosol)
   Genes: k141_3_32
   Rhea 13517, 13518; KEGG R02094; MetaNetX MNXR97804

75. Nucleoside-diphosphate kinase (ATP:dTDP) (NDPK4), EC 2.7.4.6
   ATP + DTDP <=> ADP + DTTP  (cytosol)
   Genes: k141_23_272 or k141_43_94
   Rhea 27682, 27683; KEGG R02093; MetaNetX MNXR101937

76. Nucleoside triphosphate pyrophosphorylase (dttp) (NTPP7), EC 3.6.1.19, 3.6.1.9
   DTTP + H2O => DTMP + H+ + Diphosphate  (cytosol)
   Genes: k141_43_29
   Rhea 28534, 28535; KEGG R11323; MetaNetX MNXR97809

77. 5'-nucleotidase (dTMP) (NTD5), EC 3.1.3.35, 3.1.3.5, 3.1.3.89
   DTMP + H2O => Phosphate + Thymidine  (cytosol)
   Genes: k141_23_267
   Rhea 11080, 11081; KEGG R01569; MetaNetX MNXR102035

78. Thymidine kinase (ATP:thymidine) (TMDK1), EC 2.7.1.145, 2.7.1.21
   ATP + Thymidine => ADP + DTMP + H+  (cytosol)
   Genes: k141_23_185
   Rhea 19129, 19130; KEGG R01567; MetaNetX MNXR104885

79. Uridylate kinase (dUMP) (URIDK2r), EC 2.7.4.13, 2.7.4.4, 2.7.4.9
   ATP + DUMP <=> ADP + DUDP  (cytosol)
   Genes: k141_39_80 or k141_3_32 or k141_6_115
   Rhea 30655, 30656; KEGG R02098; MetaNetX MNXR105160

80. Nucleoside-diphosphate kinase (ATP:dUDP) (NDPK6), EC 2.7.4.6
   ATP + DUDP <=> ADP + DUTP  (cytosol)
   Genes: k141_23_272 or k141_43_94
   Rhea 28582, 28583; KEGG R02331; MetaNetX MNXR101938

81. Ribonucleoside-triphosphate reductase (UTP) (flavodoxin) (RNTR4c)
   Flavodoxin (reduced) - obsolete + UTP => DUTP + Flavodoxin (oxidized) - obsolete + H2O  (cytosol)
   Genes: k141_44_118 or (k141_44_118 and k141_44_119)
   MetaNetX MNXR104080

82. Nicotinate-nucleotide adenylyltransferase (NNATr), EC 2.7.7.1, 2.7.7.18
   ATP + H+ + Nicotinate D-ribonucleotide <=> Deamino-NAD+ + Diphosphate  (cytosol)
   Genes: k141_7_48
   Rhea 22860, 22861; KEGG R03005; MetaNetX MNXR101978

83. 5'-nucleotidase (IMP) (NTD11pp), EC 3.1.3.5, 3.1.3.99
   H2O + IMP => Inosine + Phosphate  (periplasm)
   Genes: k141_23_267
   Rhea 27718, 27719; KEGG R01126; MetaNetX MNXR102030

84. 5'-nucleotidase (dUMP) (NTD1pp), EC 3.1.3.5, 3.1.3.89
   DUMP + H2O => Deoxyuridine + Phosphate  (periplasm)
   Genes: k141_23_267
   Rhea 29355, 29356; KEGG R02102; MetaNetX MNXR102028

85. 5'-nucleotidase (UMP) (NTD2pp), EC 3.1.3.5
   H2O + UMP => Phosphate + Uridine  (periplasm)
   Genes: k141_23_267
   Rhea 29359, 29360; KEGG R00963; MetaNetX MNXR102032

86. 5'-nucleotidase (dCMP) (NTD3), EC 3.1.3.5, 3.1.3.89
   DCMP + H2O => Deoxycytidine + Phosphate  (cytosol)
   Genes: k141_23_267
   Rhea 29363, 29364; KEGG R01664; MetaNetX MNXR102033

87. Deoxycytidine deaminase (DCYTD), EC 3.5.4.5
   Deoxycytidine + H2O + H+ => Deoxyuridine + Ammonium  (cytosol)
   Genes: k141_43_139
   Rhea 13433, 13434; KEGG R02485; MetaNetX MNXR97207

88. 5'-nucleotidase (dCMP) (NTD3pp), EC 3.1.3.5, 3.1.3.89
   DCMP + H2O => Deoxycytidine + Phosphate  (periplasm)
   Genes: k141_23_267
   Rhea 29363, 29364; KEGG R01664; MetaNetX MNXR102033

89. 5'-nucleotidase (CMP) (NTD4), EC 3.1.3.5, 3.1.3.91
   CMP + H2O => Cytidine + Phosphate  (cytosol)
   Genes: k141_23_267
   Rhea 29367, 29368; KEGG R00511; MetaNetX MNXR102034

90. Cytidine deaminase (CYTD), EC 3.5.4.5
   Cytidine + H2O + H+ => Ammonium + Uridine  (cytosol)
   Genes: k141_43_139
   Rhea 16069, 16070; KEGG R01878; MetaNetX MNXR97039

91. ATP:cytidine 5'-phosphotransferase (CYTDK1), EC 2.7.1.213, 2.7.1.48
   ATP + Cytidine => ADP + CMP + H+  (cytosol)
   Genes: k141_9_8
   Rhea 24674, 24675; KEGG R00513; MetaNetX MNXR97041

92. Cytidine kinase (GTP) (CYTDK2), EC 2.7.1.213, 2.7.1.48
   Cytidine + GTP => CMP + GDP + H+  (cytosol)
   Genes: k141_9_8
   Rhea 28162, 28163; KEGG R00517; MetaNetX MNXR97042

93. 5'-nucleotidase (dTMP) (NTD5pp), EC 3.1.3.35, 3.1.3.5, 3.1.3.89
   DTMP + H2O => Phosphate + Thymidine  (periplasm)
   Genes: k141_23_267
   Rhea 11080, 11081; KEGG R01569; MetaNetX MNXR102035

94. 5'-nucleotidase (dAMP) (NTD6), EC 3.1.3.5, 3.1.3.89
   DAMP + H2O => Deoxyadenosine + Phosphate  (cytosol)
   Genes: k141_23_267
   Rhea 29371, 29372; KEGG R02088; MetaNetX MNXR102036

95. Deoxyadenosine deaminase (DADA), EC 3.5.4.4
   Deoxyadenosine + H2O + H+ => Deoxyinosine + Ammonium  (cytosol)
   Genes: k141_37_97
   Rhea 28190, 28191; KEGG R02556; MetaNetX MNXR97076

96. 5'-nucleotidase (dAMP) (NTD6pp), EC 3.1.3.5, 3.1.3.89
   DAMP + H2O => Deoxyadenosine + Phosphate  (periplasm)
   Genes: k141_23_267
   Rhea 29371, 29372; KEGG R02088; MetaNetX MNXR102036

97. 5'-nucleotidase (AMP) (NTD7), EC 3.1.3.5
   AMP + H2O => Adenosine + Phosphate  (cytosol)
   Genes: k141_23_267
   Rhea 29375, 29376; KEGG R00183; MetaNetX MNXR102037

98. Adenosine deaminase (ADA), EC 3.5.4.4
   Adenosine + H2O + H+ => Inosine + Ammonium  (cytosol)
   Genes: k141_37_97
   Rhea 24408, 24409; KEGG R01560; MetaNetX MNXR95432

99. Inosine hydrolase (INSH), EC 3.2.2.1, 3.2.2.2, 3.2.2.8
   H2O + Inosine => Hypoxanthine + D-Ribose  (cytosol)
   Genes: k141_3_118
   Rhea 16657, 16658; KEGG R01770; MetaNetX MNXR100844

100. Adenosine kinase (ADNK1), EC 2.7.1.20, 2.7.1.74
   Adenosine + ATP => ADP + AMP + H+  (cytosol)
   Genes: k141_43_94
   Rhea 20824, 20825; KEGG R00185; MetaNetX MNXR95456

101. Nucleoside-triphosphatase (GTP) (NTP3), EC 3.6.1.15, 3.6.1.5, 3.6.5.1, 3.6.5.2, 3.6.5.3, 3.6.5.4, 3.6.5.5, 3.6.5.6
   GTP + H2O => GDP + H+ + Phosphate  (cytosol)
   Genes: k141_12_162 or k141_26_23 or k141_3_7 or k141_43_126 or (k141_12_23 and k141_43_125 and k141_43_126)
   Rhea 19669, 19670; KEGG R00335; MetaNetX MNXR102043

102. Nucleoside triphosphate pyrophosphorylase (gtp) (NTPP2), EC 3.6.1.-, 3.6.1.8, 3.6.1.9
   GTP + H2O => GMP + H+ + Diphosphate  (cytosol)
   Genes: k141_3_93
   Rhea 29391, 29392; KEGG R00426; MetaNetX MNXR102052

103. Pyruvate kinase(2) (PYK2), EC 2.7.1.40
   H+ + Phosphoenolpyruvate + UDP => Pyruvate + UTP  (cytosol)
   Genes: k141_7_68
   KEGG R00659; MetaNetX MNXR103372

104. Pyruvate kinase(3) (PYK3), EC 2.7.1.40
   GDP + H+ + Phosphoenolpyruvate => GTP + Pyruvate  (cytosol)
   Genes: k141_7_68
   Rhea 30295, 30296; KEGG R00430; MetaNetX MNXR100460

105. Ribonucleoside-diphosphate reductase (ADP) (RNDR1), EC 1.17.4.1
   ADP + Reduced thioredoxin => DADP + H2O + Oxidized thioredoxin  (cytosol)
   Genes: k141_12_17 or k141_23_115 or k141_3_77 or (k141_12_17 and k141_23_114) or (k141_23_114 and k141_23_115) or (k141_23_115 and k141_3_77)
   KEGG R02017; MetaNetX MNXR104060

106. Ribonucleoside-diphosphate reductase (ADP) (glutaredoxin) (RNDR1b)
   ADP + Glutaredoxin (reduced) => DADP + Glutaredoxin (oxidized) + H2O  (cytosol)
   Genes: k141_23_115 or (k141_23_114 and k141_23_115)
   MetaNetX MNXR104061

107. Ribonucleoside-diphosphate reductase (GDP) (RNDR2), EC 1.17.4.1
   GDP + Reduced thioredoxin => DGDP + H2O + Oxidized thioredoxin  (cytosol)
   Genes: k141_12_17 or k141_23_115 or k141_3_77 or (k141_23_114 and k141_23_115) or (k141_23_115 and k141_3_77)
   KEGG R02019; MetaNetX MNXR104062

108. Deoxyguanylate kinase (dGMP:ATP) (DGK1), EC 2.7.4.12, 2.7.4.13, 2.7.4.8
   ATP + DGMP <=> ADP + DGDP  (cytosol)
   Genes: k141_12_149 or k141_26_31
   Rhea 12697, 12698; KEGG R02090; MetaNetX MNXR97320

109. Nucleoside-diphosphate kinase (ATP:dGDP) (NDPK5), EC 2.7.4.6
   ATP + DGDP <=> ADP + DGTP  (cytosol)
   Genes: k141_23_272 or k141_43_94
   Rhea 27690, 27691; KEGG R01857; MetaNetX MNXR96118

110. Nucleoside triphosphate pyrophosphorylase (dgtp) (NTPP1), EC 3.6.1.-, 3.6.1.19, 3.6.1.9
   DGTP + H2O => DGMP + H+ + Diphosphate  (cytosol)
   Genes: k141_3_93
   Rhea 28362, 28363; KEGG R01855; MetaNetX MNXR102049

111. 5'-nucleotidase (dGMP) (NTD8), EC 3.1.3.5, 3.1.3.89
   DGMP + H2O => Deoxyguanosine + Phosphate  (cytosol)
   Genes: k141_23_267
   Rhea 29379, 29380; KEGG R01968; MetaNetX MNXR102038

112. Ribonucleoside-diphosphate reductase (GDP) (glutaredoxin) (RNDR2b)
   GDP + Glutaredoxin (reduced) => DGDP + Glutaredoxin (oxidized) + H2O  (cytosol)
   Genes: k141_23_115 or (k141_23_114 and k141_23_115)
   MetaNetX MNXR104063

113. Ribonucleoside-diphosphate reductase (UDP) (RNDR4), EC 1.17.4.1
   Reduced thioredoxin + UDP => DUDP + H2O + Oxidized thioredoxin  (cytosol)
   Genes: k141_12_17 or k141_23_115 or k141_3_77 or (k141_12_17 and k141_23_114) or (k141_23_114 and k141_23_115) or (k141_23_115 and k141_3_77)
   KEGG R02018; MetaNetX MNXR104066

114. Ribonucleoside-diphosphate reductase (UDP) (glutaredoxin) (RNDR4b)
   Glutaredoxin (reduced) + UDP => DUDP + Glutaredoxin (oxidized) + H2O  (cytosol)
   Genes: k141_23_115 or (k141_23_114 and k141_23_115)
   MetaNetX MNXR104067

115. Ribonucleoside triphosphate reductase  ATP (RNTR1), EC 1.17.4.2
   ATP + Reduced thioredoxin => DATP + H2O + Oxidized thioredoxin  (cytosol)
   Genes: k141_3_77 or k141_44_118 or (k141_44_118 and k141_44_119)
   KEGG R02014; MetaNetX MNXR104070

116. Ribonucleoside-triphosphate reductase (ATP) (flavodoxin) (RNTR1c)
   ATP + Flavodoxin (reduced) - obsolete => DATP + Flavodoxin (oxidized) - obsolete + H2O  (cytosol)
   Genes: k141_44_118 or (k141_44_118 and k141_44_119)
   MetaNetX MNXR104071

117. Ribonucleoside triphosphate reductase  GTP (RNTR2), EC 1.17.4.2
   GTP + Reduced thioredoxin => DGTP + H2O + Oxidized thioredoxin  (cytosol)
   Genes: k141_3_77 or k141_44_118 or (k141_44_118 and k141_44_119)
   KEGG R02020; MetaNetX MNXR104073

118. Ribonucleoside-triphosphate reductase (GTP) (flavodoxin) (RNTR2c)
   Flavodoxin (reduced) - obsolete + GTP => DGTP + Flavodoxin (oxidized) - obsolete + H2O  (cytosol)
   Genes: k141_44_118 or (k141_44_118 and k141_44_119)
   MetaNetX MNXR104074

Genes: k141_23_267, k141_37_97, k141_46_12, k141_43_94, k141_26_31, k141_44_10, k141_50_7, k141_12_41, k141_12_92, k141_26_40, k141_26_5, k141_26_1, k141_43_139, k141_9_8, k141_39_80, k141_12_149, k141_3_32, k141_23_185, k141_43_132, k141_43_133, k141_43_141, k141_26_68, k141_50_63, k141_43_198, k141_3_147, k141_3_118, k141_23_272, k141_7_68, k141_7_48, k141_26_23, k141_12_23, k141_12_162, k141_3_7, k141_43_126, k141_43_125, k141_3_93, k141_43_29, k141_3_96, k141_0_127, k141_12_17, k141_23_115, k141_3_77, k141_23_114, k141_44_118, k141_44_119, k141_39_103, k141_6_115, k141_12_83, k141_23_191, k141_48_26